Streptococcus salivarius JIM8777 (Bhagyasri20/ScRNA_seq): Exchange/demand reaction
Organism: Streptococcus salivarius JIM8777
10 reactions and 110 genes.
The model file names no subsystems; reactions are grouped by the subsystem or pathway that their identifiers have in BiGG, VMH, KEGG or MetaCyc, so a group may be only a fragment of its pathway.

1. Demand for ATP, Cytosolic
   ATP-energy + H2O -> ADP + H+ + phosphate  (cytosol)
   Rhea 13065, 13066; KEGG R00086; MetaNetX MNXR153054

2. DNA replication
   -> DNA replication  (cytosol)
   Genes: g.26457.CDS.777 and g.26457.CDS.656 and g.26457.CDS.1762 and unknown gene and g.26457.CDS.483 and g.26457.CDS.1624 and g.26457.CDS.693 and g.26457.CDS.1722 and g.26457.CDS.1866 and (g.26457.CDS.1208 or g.26457.CDS.856) and g.26457.CDS.1261 and g.26457.CDS.1542 and g.26457.CDS.263 and (g.26457.CDS.102 or g.26457.CDS.864) and g.26457.CDS.248 and g.26457.CDS.192 and g.26457.CDS.595 and g.26457.CDS.822 and g.26457.CDS.1474 and unknown gene and g.26457.CDS.95 and g.26457.CDS.385 and g.26457.CDS.1714

3. Protein biosynthesis
   -> Protein biosynthesis  (cytosol)
   Genes: g.26457.CDS.1109 and g.26457.CDS.1387 and g.26457.CDS.1469 and g.26457.CDS.1599 and g.26457.CDS.1465 and g.26457.CDS.1807 and g.26457.CDS.1185 and g.26457.CDS.1631 and g.26457.CDS.414 and g.26457.CDS.1477 and g.26457.CDS.597 and g.26457.CDS.1801 and g.26457.CDS.457 and g.26457.CDS.1016 and g.26457.CDS.517 and g.26457.CDS.718 and g.26457.CDS.1612 and g.26457.CDS.1500 and g.26457.CDS.1759 and g.26457.CDS.1555 and g.26457.CDS.1568 and g.26457.CDS.1149 and g.26457.CDS.184 and g.26457.CDS.1088 and g.26457.CDS.1288 and g.26457.CDS.1698 and g.26457.CDS.50 and g.26457.CDS.1913 and g.26457.CDS.246 and g.26457.CDS.1281 and g.26457.CDS.181 and g.26457.CDS.1405 and g.26457.CDS.602 and g.26457.CDS.240 and g.26457.CDS.1301 and g.26457.CDS.1458 and g.26457.CDS.1734 and g.26457.CDS.333 and g.26457.CDS.581 and g.26457.CDS.1000 and g.26457.CDS.1392 and unknown gene and g.26457.CDS.38 and g.26457.CDS.1053 and g.26457.CDS.1863 and g.26457.CDS.442 and g.26457.CDS.1172 and g.26457.CDS.1456 and g.26457.CDS.1643 and g.26457.CDS.238 and g.26457.CDS.1393 and g.26457.CDS.1706 and g.26457.CDS.987 and g.26457.CDS.1730 and g.26457.CDS.1804 and g.26457.CDS.576 and g.26457.CDS.1527 and g.26457.CDS.1133 and g.26457.CDS.793 and g.26457.CDS.1331 and g.26457.CDS.1632 and g.26457.CDS.893 and g.26457.CDS.1027 and g.26457.CDS.1492 and g.26457.CDS.1660 and g.26457.CDS.68 and g.26457.CDS.1829 and g.26457.CDS.1657 and g.26457.CDS.1603 and g.26457.CDS.1052 and g.26457.CDS.1252 and g.26457.CDS.35 and g.26457.CDS.1029 and g.26457.CDS.515 and g.26457.CDS.1033 and g.26457.CDS.704 and g.26457.CDS.1549

4. RNA transcription
   -> RNA transcription  (cytosol)
   Genes: g.26457.CDS.307 and unknown genes and g.26457.CDS.1726 and g.26457.CDS.113 and g.26457.CDS.1525 and g.26457.CDS.806 and g.26457.CDS.1373 and g.26457.CDS.1187 and g.26457.CDS.1497 and g.26457.CDS.1314 and g.26457.CDS.459 and g.26457.CDS.1381

Boundary reactions, cytosol, leaves the system: 5-Deoxyadenosine; 2-hydroxymethyl phenol; 5-Methylthio-D-ribose; Hydroquinone; Sodium.

Boundary reactions, cytosol, both ways: Choline sulfate.

Genes: g.26457.CDS.777, g.26457.CDS.656, g.26457.CDS.1762, g.26457.CDS.483, g.26457.CDS.1624, g.26457.CDS.693, g.26457.CDS.1722, g.26457.CDS.1866, g.26457.CDS.1208, g.26457.CDS.856, g.26457.CDS.1261, g.26457.CDS.1542, g.26457.CDS.263, g.26457.CDS.102, g.26457.CDS.864, g.26457.CDS.248, g.26457.CDS.192, g.26457.CDS.595, g.26457.CDS.822, g.26457.CDS.1474, g.26457.CDS.95, g.26457.CDS.385, g.26457.CDS.1714, g.26457.CDS.1109, g.26457.CDS.1387, g.26457.CDS.1469, g.26457.CDS.1599, g.26457.CDS.1465, g.26457.CDS.1807, g.26457.CDS.1185, g.26457.CDS.1631, g.26457.CDS.414, g.26457.CDS.1477, g.26457.CDS.597, g.26457.CDS.1801, g.26457.CDS.457, g.26457.CDS.1016, g.26457.CDS.517, g.26457.CDS.718, g.26457.CDS.1612, g.26457.CDS.1500, g.26457.CDS.1759, g.26457.CDS.1555, g.26457.CDS.1568, g.26457.CDS.1149, g.26457.CDS.184, g.26457.CDS.1088, g.26457.CDS.1288, g.26457.CDS.1698, g.26457.CDS.50, g.26457.CDS.1913, g.26457.CDS.246, g.26457.CDS.1281, g.26457.CDS.181, g.26457.CDS.1405, g.26457.CDS.602, g.26457.CDS.240, g.26457.CDS.1301, g.26457.CDS.1458, g.26457.CDS.1734, g.26457.CDS.333, g.26457.CDS.581, g.26457.CDS.1000, g.26457.CDS.1392, g.26457.CDS.38, g.26457.CDS.1053, g.26457.CDS.1863, g.26457.CDS.442, g.26457.CDS.1172, g.26457.CDS.1456, g.26457.CDS.1643, g.26457.CDS.238, g.26457.CDS.1393, g.26457.CDS.1706, g.26457.CDS.987, g.26457.CDS.1730, g.26457.CDS.1804, g.26457.CDS.576, g.26457.CDS.1527, g.26457.CDS.1133, g.26457.CDS.793, g.26457.CDS.1331, g.26457.CDS.1632, g.26457.CDS.893, g.26457.CDS.1027, g.26457.CDS.1492, g.26457.CDS.1660, g.26457.CDS.68, g.26457.CDS.1829, g.26457.CDS.1657, g.26457.CDS.1603, g.26457.CDS.1052, g.26457.CDS.1252, g.26457.CDS.35, g.26457.CDS.1029, g.26457.CDS.515, g.26457.CDS.1033, g.26457.CDS.704, g.26457.CDS.1549, g.26457.CDS.307, g.26457.CDS.1726, g.26457.CDS.113, g.26457.CDS.1525, g.26457.CDS.806, g.26457.CDS.1373, g.26457.CDS.1187, g.26457.CDS.1497, g.26457.CDS.1314, g.26457.CDS.459, g.26457.CDS.1381